One subsystem of m9-EX_glc_e:3.72-EX_glcn_e:3.72Context_Model (extrevaro/e-merlin), a genome-scale metabolic model of Pseudomonas putida KT2440: 12 reactions and 19 genes.
The model file names no subsystems; reactions are grouped by the subsystem or pathway that their identifiers have in BiGG, VMH, KEGG or MetaCyc, so a group may be only a fragment of its pathway.

1. Enolase, EC 4.2.1.11
   D-Glycerate 2-phosphate ⇌ H2O + Phosphoenolpyruvate  (cytosol)
   Genes: PP_1612

2. Pyruvate kinase, EC 2.7.1.40
   ADP C10H12N5O10P2 + H+ + Phosphoenolpyruvate → ATP C10H12N5O13P3 + Pyruvate  (cytosol)
   Genes: PP_1362 or PP_4301

3. Pyruvate dehydrogenase, EC 1.2.1, 1.2.1.51, 1.2.4.1
   Coenzyme A + Nicotinamide adenine dinucleotide + Pyruvate → Acetyl-CoA + CO2 + Nicotinamide adenine dinucleotide - reduced  (cytosol)
   Genes: (PP_0338 and PP_0339 and PP_4187) or (PP_0338 and PP_0339 and PP_5366)

4. Phosphoenolpyruvate synthase, EC 2.7.9.2
   ATP C10H12N5O13P3 + H2O + Pyruvate → AMP C10H12N5O7P + 2 H+ + Phosphate + Phosphoenolpyruvate  (cytosol)
   Genes: PP_2082

5. Fructose-bisphosphate aldolase, EC 4.1.2.13
   D-Fructose 1,6-bisphosphate ⇌ Glyceraldehyde 3-phosphate + Dihydroxyacetone phosphate  (cytosol)
   Genes: PP_4960

6. Triose-phosphate isomerase, EC 5.3.1.1
   Dihydroxyacetone phosphate ⇌ Glyceraldehyde 3-phosphate  (cytosol)
   Genes: PP_4715

7. Glyceraldehyde-3-phosphate dehydrogenase, EC 1.2.1.12, 1.2.1.59
   Glyceraldehyde 3-phosphate + Nicotinamide adenine dinucleotide + Phosphate ⇌ 3-Phospho-D-glyceroyl phosphate + H+ + Nicotinamide adenine dinucleotide - reduced  (cytosol)
   Genes: PP_1009 or PP_2149

8. Phosphoglycerate kinase, EC 2.7.2.3
   3-Phospho-D-glycerate + ATP C10H12N5O13P3 ⇌ 3-Phospho-D-glyceroyl phosphate + ADP C10H12N5O10P2  (cytosol)
   Genes: PP_4963

9. Glyceraldehyde-3-phosphate dehydrogenase (NAD(P)+) (phosphorylating), EC 1.2.1.13, 1.2.1.59
   3-Phospho-D-glyceroyl phosphate + H+ + Nicotinamide adenine dinucleotide phosphate - reduced ⇌ Glyceraldehyde 3-phosphate + Nicotinamide adenine dinucleotide phosphate + Phosphate  (cytosol)
   Genes: PP_0665 or PP_3443

10. Fructose-bisphosphatase, EC 3.1.3.11
   D-Fructose 1,6-bisphosphate + H2O → D-Fructose 6-phosphate + Phosphate  (cytosol)
   Genes: PP_5040

11. Glucose-6-phosphate isomerase, EC 5.3.1.9
   D-Glucose 6-phosphate ⇌ D-Fructose 6-phosphate  (cytosol)
   Genes: PP_1808 or PP_4701

12. Phosphoglycerate mutase, EC 5.4.2.1, 5.4.2.11, 5.4.2.12
   D-Glycerate 2-phosphate ⇌ 3-Phospho-D-glycerate  (cytosol)
   Genes: PP_5056

Genes: PP_1612, PP_4960, PP_5040, PP_1009, PP_2149, PP_0338, PP_0339, PP_4187, PP_5366, PP_1808, PP_4701, PP_4963, PP_5056, PP_2082, PP_1362, PP_4301, PP_4715, PP_0665, PP_3443

Subsystem: Glycolysis / Gluconeogenesis